Pyrimidine catabolism in Treponema denticola ATCC 35404
Subsystem of AGORA2 Treponema denticola ATCC 35404, a genome-scale metabolic model of Treponema denticola ATCC 35404, version 2.01. It holds 11 reactions and 5 genes.

1. DCMP Deaminase (DCMPDA), EC 3.5.4.12
   dCMP + H2O + H+ ⇌ dUMP + Ammonium  (cytosol)
   Genes: HMPREF9721_RS04430

2. 5-Nucleotidase (dUMP) (NTD1), EC 3.1.3.5, 3.1.3.89
   dUMP + H2O → Deoxyuridine + phosphate  (cytosol)
   Genes: HMPREF9721_RS04715

3. DUTP Diphosphatase (DUTPDP), EC 3.6.1.-, 3.6.1.23, 3.6.1.9
   dUTP + H2O → dUMP + H+ + Diphosphate  (cytosol)
   Genes: HMPREF9721_RS12185

4. 5-Nucleotidase (UMP) (NTD2), EC 3.1.3.5
   H2O + UMP → phosphate + Uridine  (cytosol)
   Genes: HMPREF9721_RS04715

5. Pyrimidine-Nucleoside Phosphorylase (Uracil) (PYNP2r), EC 2.4.2.2, 2.4.2.3
   phosphate + Uridine ⇌ alpha-D-Ribose 1-phosphate + uracil  (cytosol)
   Genes: HMPREF9721_RS04420

6. pyrimidine nucleoside phosphorylase cytosine (PYNP1r), EC 2.4.2.2
   cytosine + alpha-D-Ribose 1-phosphate ⇌ Cytidine + phosphate  (cytosol)
   Genes: HMPREF9721_RS04420

7. Cytidine Deaminase (CYTD), EC 3.5.4.5
   Cytidine + H2O + H+ → Ammonium + Uridine  (cytosol)
   Genes: HMPREF9721_RS03180

8. 5-Nucleotidase (dCMP) (NTD3), EC 3.1.3.5, 3.1.3.89
   dCMP + H2O → Deoxycytidine + phosphate  (cytosol)
   Genes: HMPREF9721_RS04715

9. Deoxycytidine Deaminase (DCYTD), EC 3.5.4.5
   Deoxycytidine + H2O + H+ → Deoxyuridine + Ammonium  (cytosol)
   Genes: HMPREF9721_RS03180

10. 5-Nucleotidase (CMP) (NTD4), EC 3.1.3.5, 3.1.3.91
   CMP + H2O → Cytidine + phosphate  (cytosol)
   Genes: HMPREF9721_RS04715

11. 5-Nucleotidase (dTMP) (NTD5), EC 3.1.3.35, 3.1.3.5, 3.1.3.89
   dTMP + H2O → phosphate + Thymidine  (cytosol)
   Genes: HMPREF9721_RS04715

Genes: HMPREF9721_RS03180, HMPREF9721_RS04430, HMPREF9721_RS12185, HMPREF9721_RS04715, HMPREF9721_RS04420